# Cardiolipin Biosynthesis CL(14:0/a-17:0/i-22:0/i-24:0) (SMP0277282)

Organism: Mus musculus
Category: Metabolite Pathway / Metabolic

## Summary
Cardiolipin (CL) is an important component of the inner mitochondrial membrane where it constitutes about 20% of the total lipid composition. It is essential for the optimal function of numerous enzymes that are involved in mitochondrial energy metabolism (Wikipedia). Cardiolipin biosynthesis occurs mainly in the mitochondria, but there also exists an alternative synthesis route for CDP-diacylglycerol that takes place in the endoplasmic reticulum. This second route may supplement this pathway. All membrane-localized enzymes are coloured dark green in the image. First, dihydroxyacetone phosphate (or glycerone phosphate) from glycolysis is used by the cytosolic enzyme glycerol-3-phosphate dehydrogenase [NAD(+)] to synthesize sn-glycerol 3-phosphate. Second, the mitochondrial outer membrane enzyme glycerol-3-phosphate acyltransferase esterifies an acyl-group to the sn-1 position of sn-glycerol 3-phosphate to form 1-acyl-sn-glycerol 3-phosphate (lysophosphatidic acid or LPA). Third, the enzyme 1-acyl-sn-glycerol-3-phosphate acyltransferase converts LPA into phosphatidic acid (PA or 1,2-diacyl-sn-glycerol 3-phosphate) by esterifying an acyl-group to the sn-2 position of the glycerol backbone. PA is then transferred to the inner mitochondrial membrane to continue cardiolipin synthesis. Fourth, magnesium-dependent phosphatidate cytidylyltransferase catalyzes the conversion of PA into CDP-diacylglycerol. Fifth, CDP-diacylglycerol--glycerol-3-phosphate 3-phosphatidyltransferase synthesizes phosphatidylglycerophosphate (PGP). Sixth, phosphatidylglycerophosphatase and protein-tyrosine phosphatase dephosphorylates PGP to form phosphatidylglycerol (PG). Last, cardiolipin synthase catalyzes the synthesis of cardiolipin by transferring a phosphatidyl group from a second CDP-diacylglycerol to PG. It requires a divalent metal cation cofactor.

## References
PMID 3027100, PMID 3755721, PMID 3015943, PMID 1721057, PMID 16682971, PMID 16141072